Cardiolipin Biosynthesis CL(i-12:0/a-13:0/a-17:0/a-25:0) (SMP0049505, PW050413)

Organism: Homo sapiens
Category: Disease

Description:
Cardiolipin (CL) is an important component of the inner mitochondrial membrane where it constitutes about 20% of the total lipid composition. It is essential for the optimal function of numerous enzymes that are involved in mitochondrial energy metabolism. (Wikipedia) Cardiolipin biosynthesis occurs mainly in the mitochondria, but there also exists an alternative synthesis route for CDP-diacylglycerol that takes place in the endoplasmic reticulum. This second route may supplement this pathway. All membrane-localized enzymes are coloured dark green in the image. First, dihydroxyacetone phosphate (or glycerone phosphate) from glycolysis is used by the cytosolic enzyme glycerol-3-phosphate dehydrogenase [NAD(+)] to synthesize sn-glycerol 3-phosphate. Second, the mitochondrial outer membrane enzyme glycerol-3-phosphate acyltransferase esterifies an acyl-group to the sn-1 position of sn-glycerol 3-phosphate to form 1-acyl-sn-glycerol 3-phosphate (lysophosphatidic acid or LPA). Third, the enzyme 1-acyl-sn-glycerol-3-phosphate acyltransferase converts LPA into phosphatidic acid (PA or 1,2-diacyl-sn-glycerol 3-phosphate) by esterifying an acyl-group to the sn-2 position of the glycerol backbone. PA is then transferred to the inner mitochondrial membrane to continue cardiolipin synthesis. Fourth, magnesium-dependent phosphatidate cytidylyltransferase catalyzes the conversion of PA into CDP-diacylglycerol. Fifth, CDP-diacylglycerol--glycerol-3-phosphate 3-phosphatidyltransferase synthesizes phosphatidylglycerophosphate (PGP). Sixth, phosphatidylglycerophosphatase and protein-tyrosine phosphatase dephosphorylates PGP to form phosphatidylglycerol (PG). Last, cardiolipin synthase catalyzes the synthesis of cardiolipin by transferring a phosphatidyl group from a second CDP-diacylglycerol to PG. It requires a divalent metal cation cofactor. Newly synthesized cardiolipins undergo remodeling, a process carried out by the enzyme tafazzin. A mutated tafazzin gene disrupts this post-synthetic remodeling and causes Barth syndrome (BTHS), an X-linked human disease (PMID: 16973164). BTHS patients seem to lack acyl specificity and consequently, many potential cardiolipin species can exist (PMID: 16226238).

Reactions and transport:
1. NADH + Dihydroxyacetone phosphate + Hydrogen Ion => NAD + Glycerol 3-phosphate; catalysed by Glycerol-3-phosphate dehydrogenase [NAD(+)], cytoplasmic (GPD1)
2. Isododecanoyl-CoA + Glycerol 3-phosphate => Coenzyme A + LPA(i-12:0/0:0); catalysed by Glycerol-3-phosphate acyltransferase 1, mitochondrial (GPAM)
3. LPA(i-12:0/0:0) + Anteisotridecanoyl-CoA => Coenzyme A + PA(i-12:0/a-13:0); catalysed by 1-acyl-sn-glycerol-3-phosphate acyltransferase epsilon (AGPAT5)
4. Cytidine triphosphate + PA(i-12:0/a-13:0) => CDP-DG(i-12:0/a-13:0) + Pyrophosphate; catalysed by Phosphatidate cytidylyltransferase 2 (CDS2); EC 2.7.7.41
5. CDP-DG(i-12:0/a-13:0) + Glycerol 3-phosphate => Cytidine monophosphate + PGP(i-12:0/a-13:0); catalysed by CDP-diacylglycerol--glycerol-3-phosphate 3-phosphatidyltransferase, mitochondrial (PGS1); EC 2.7.8.5
6. Water + PGP(i-12:0/a-13:0) => PG(i-12:0/a-13:0) + Phosphate; catalysed by Phosphatidylglycerophosphatase and protein-tyrosine phosphatase 1 (PTPMT1)
7. CDP-DG(a-17:0/a-25:0) + PG(i-12:0/a-13:0) => Cytidine monophosphate + CL(i-12:0/a-13:0/a-17:0/a-25:0); catalysed by Cardiolipin synthase (CRLS1)

Linked pathways:
Glycolysis via Dihydroxyacetone phosphate

Proteins:
Phosphatidate cytidylyltransferase 2 (CDS2, O95674); Cardiolipin synthase (CRLS1, Q9UJA2); CDP-diacylglycerol--glycerol-3-phosphate 3-phosphatidyltransferase, mitochondrial (PGS1, Q32NB8); Glycerol-3-phosphate acyltransferase 1, mitochondrial (GPAM, Q9HCL2); Glycerol-3-phosphate dehydrogenase [NAD(+)], cytoplasmic (GPD1, P21695); Phosphatidylglycerophosphatase and protein-tyrosine phosphatase 1 (PTPMT1, Q8WUK0); 1-acyl-sn-glycerol-3-phosphate acyltransferase epsilon (AGPAT5, Q9NUQ2)

Metabolites:
Anteisotridecanoyl-CoA; CDP-DG(a-17:0/a-25:0); CDP-DG(i-12:0/a-13:0); CL(i-12:0/a-13:0/a-17:0/a-25:0); Coenzyme A; Cytidine monophosphate; Cytidine triphosphate; Dihydroxyacetone phosphate; Glycerol 3-phosphate; Hydrogen Ion; Isododecanoyl-CoA; LPA(i-12:0/0:0); NAD; NADH; PA(i-12:0/a-13:0); PG(i-12:0/a-13:0); PGP(i-12:0/a-13:0); Phosphate; Pyrophosphate; Water

References:
PMID 16678169, PMID 21173190, PMID 22409430, PMID 18238778, PMID 16460752, PMID 24549054, PMID 7772607, PMID 14702039, PMID 17974005